One subsystem of AGORA2 Salmonella enterica subsp enterica serovar Enteritidis str 08 0128, a genome-scale metabolic model of Salmonella enterica subsp enterica serovar Enteritidis str 08 0128, version 2.01: 11 reactions and 17 genes.

1. S Propane 1 2 diol dehydratase, EC 4.2.1.28
   (S)-propane-1,2-diol => Water + Propanal  (cytosol)
   Genes: YS5_RS0110765 or YS5_RS0110755 or YS5_RS0110760

2. Acetoacetyl Coenzyme A:Acetate Coa-Transferase, EC 6.2.1.16
   Acetoacetate + ATP + Coenzyme A => Acetoacetyl-CoA + AMP + Diphosphate  (cytosol)
   Genes: YS5_RS0100965 and unknown gene

3. 2-Oxobutanoate formate lyase, EC 2.3.1.54
   2-Oxobutanoate + Coenzyme A => Formate + Propanoyl-CoA  (cytosol)
   Genes: (YS5_RS0120945 or YS5_RS0117450 or YS5_RS0119060 or YS5_RS0120105) or YS5_RS0120945

4. 2-Methylcitrate Synthase, EC 2.3.3.5
   Water + Oxaloacetate + Propanoyl-CoA => 2-methylcitrate(3-) + Coenzyme A + proton  (cytosol)
   Genes: YS5_RS0116035

5. 2-methylcitrate dehydratase, EC 4.2.1.79
   2-methylcitrate(3-) => (Z)-but-2-ene-1,2,3-tricarboxylate + Water  (cytosol)
   Genes: YS5_RS0116030

6. 2-methylisocitrate dehydratase, EC 4.2.1.99
   (Z)-but-2-ene-1,2,3-tricarboxylate + Water => (2S,3R)-3-hydroxybutane-1,2,3-tricarboxylate  (cytosol)

7. methylisocitrate lyase, EC 4.1.3.30
   (2S,3R)-3-hydroxybutane-1,2,3-tricarboxylate <=> Pyruvate + Succinate  (cytosol)
   Genes: YS5_RS0116040

8. Phosphate acetyltransferase, EC 2.3.1.8
   hydrogenphosphate + Propanoyl-CoA => Coenzyme A + Propanoyl phosphate  (cytosol)
   Genes: YS5_RS0114905

9. Propionate kinase, EC 2.7.2.1
   ADP + Propanoyl phosphate <=> ATP + Propionate  (cytosol)
   Genes: (YS5_RS0114900 or YS5_RS0120940) or YS5_RS0120940 or YS5_RS0110680

10. Acetate Coenzyme A Ligase (ADP-Forming), EC 6.2.1.13
   ATP + Coenzyme A + Propionate => ADP + hydrogenphosphate + Propanoyl-CoA  (cytosol)
   Genes: YS5_RS0113385 and YS5_RS0116025

11. Acetyl Coenzyme A Synthase (Propionate), EC 6.2.1.17
   ATP + Coenzyme A + Propionate => AMP + Propanoyl-CoA + Diphosphate  (cytosol)
   Genes: YS5_RS0116025

Genes: YS5_RS0110765, YS5_RS0110755, YS5_RS0110760, YS5_RS0100965, YS5_RS0113385, YS5_RS0116025, YS5_RS0116030, YS5_RS0116040, YS5_RS0116035, YS5_RS0120945, YS5_RS0117450, YS5_RS0119060, YS5_RS0120105, YS5_RS0114900, YS5_RS0120940, YS5_RS0110680, YS5_RS0114905

Subsystem: Propanoate metabolism